Xylan Metabolism in an organism or community that the file does not name
Subsystem of SRR9274690.asm1 (Gibbons-Lab/2021_microbiome_course_data), a genome-scale metabolic model of an organism or community that the file does not name. It holds 4 reactions and 2 genes.
The model file names no subsystems; reactions are grouped by the subsystem or pathway that their identifiers have in BiGG, VMH, KEGG or MetaCyc, so a group may be only a fragment of its pathway.

1. Alpha-glucuronidase, de-branching xylan (GLCURS1)
   H2O + Xylan (4 backbone units, 1 glcur side chain) ⇌ D-Glucuronate + Xylotetraose  (cytosol)

2. Exo-xylosidase (XYLOS1)
   3 H2O + Xylotetraose ⇌ 4 D-Xylose  (cytosol)
   Genes: k141_83_178 or k141_83_189

3. Exo-xylosidase (XYLOS2)
   2 H2O + Xylotriose ⇌ 3 D-Xylose  (cytosol)
   Genes: k141_83_178 or k141_83_189

4. Exo-xylosidase (XYLOS3)
   H2O + Xylobiose ⇌ 2 D-Xylose  (cytosol)
   Genes: k141_83_178 or k141_83_189